L-valine degradation II in Phycisphaera mikurensis
Subsystem of Phycisphaera-mikurensis (paromita98/RECONSTRUCTION-OF-GENOME-SCALE-METABOLIC-MODEL), a genome-scale metabolic model of Phycisphaera mikurensis. It holds 21 reactions.

reaction | equation | compartment | EC | gene rule | PMID
rxn00543_c0: Ethanol:NAD+ oxidoreductase | NAD + Ethanol <=> H+ + NADH + Acetaldehyde | cytosol | 1.1.1.1 | - | -
rxn00763_c0: Glycerol:NAD+ oxidoreductase | NAD + Glycerol <=> H+ + NADH + D-Glyceraldehyde | cytosol | 1.1.1.1 | - | -
rxn00806_c0: L-Leucine:2-oxoglutarate aminotransferase | 2-Oxoglutarate + L-Leucine <=> L-Glutamate + 4MOP | cytosol | 2.6.1.42 | - | -
rxn00903_c0: L-Valine:2-oxoglutarate aminotransferase | 2-Oxoglutarate + L-Valine <=> L-Glutamate + 3-Methyl-2-oxobutanoate | cytosol | 2.6.1.42 | - | -
rxn01575_c0: L-Isoleucine:2-oxoglutarate aminotransferase | 2-Oxoglutarate + L-Isoleucine <=> L-Glutamate + 3MOP | cytosol | 2.6.1.42 | - | -
rxn02748_c0: (3S)-3-Methyl-2-oxopentanoate carboxy-lyase | H+ + 3MOP => CO2 + 2-Methylbutanal | cytosol | 4.1.1.72 | - | -
rxn01530_c0: Retinol:NAD+ oxidoreductase | NAD + Retinol <=> H+ + NADH + Retinal | cytosol | 1.1.1.1 | - | -
rxn01710_c0: Propane-1,3-diol:NAD+ 1-oxidoreductase | H+ + NADH + Propanal <=> NAD + Optal | cytosol | 1.1.1.1 | - | -
rxn01902_c0: Phenylethylalcohol:NAD+ oxidoreductase | NAD + 2-phenylethanol <=> H+ + NADH + alpha-Tolualdehyde | cytosol | 1.1.1.1 | - | -
rxn02996_c0: 4-Hydroxyphenylethanol:NAD+ oxidoreductase | NAD + Tyrosol <=> H+ + NADH + 4-Hydroxyphenylacetaldehyde | cytosol | 1.1.1.1 | - | -
rxn03282_c0: rxn03282 | NAD + 5beta-Cholestane-3alpha,7alpha,26-triol <=> H+ + NADH + 3alpha,7alpha-Dihydroxy-5beta-cholestan-26-al | cytosol | 1.1.1.1 | - | -
rxn03333_c0: 3,4-Dihydroxyphenylethyleneglycol:NAD+ oxidoreductase | NAD + 3,4-Dihydroxyphenylethyleneglycol <=> H+ + NADH + 3,4-Dihydroxymandelaldehyde | cytosol | 1.1.1.1 | - | -
rxn03955_c0: 3-Methylbutanol:NAD(P) oxidoreductase | NAD + Isoamyl alcohol <=> H+ + NADH + 3-Methylbutanal | cytosol | 1.1.1.1 | - | -
rxn04726_c0: 1-hydroxymethylnaphthalene:NAD+ oxidoreductase | NAD + 1-Naphthalenemethanol <=> H+ + NADH + 1-Naphthaldehyde | cytosol | 1.1.1.1 | - | -
rxn04736_c0: (2-naphthyl)methanol:NAD+ oxidoreductase | NAD + (2-Naphthyl)methanol <=> H+ + NADH + 2-Naphthaldehyde | cytosol | 1.1.1.1 | - | -
rxn04908_c0: Trichloroethanol:NAD+ oxidoreductase | H+ + NADH + Chloral hydrate => H2O + NAD + Trichloroethanol | cytosol | 1.1.1.1 | - | -
rxn11809_c0: alcophosphamide:NAD+ oxidoreductase | H+ + NADH + Aldophosphamide <=> NAD + Alcophosphamide | cytosol | 1.1.1.1 | - | -
rxn11834_c0: 2-phenyl-1,3-propanediol monocarbamate:NAD+ oxidoreductase | NAD + 2-Phenyl-1,3-propanediol monocarbamate <=> H+ + NADH + 3-Carbamoyl-2-phenylpropionaldehyde | cytosol | 1.1.1.1 | - | -
rxn11838_c0: 4-hydroxy-5-phenyltetrahydro-1,3-oxazin-2-one:NAD+ oxidoreductase | NAD + 4-Hydroxy-5-phenyltetrahydro-1,3-oxazin-2-one <=> H+ + NADH + 5-Phenyl-1,3-oxazinane-2,4-dione | cytosol | 1.1.1.1 | - | -
rxn14054_c0: trans-3-Chloro-2-propene-1-ol:NAD+ oxidoreductase | NAD + trans-3-Chloro-2-propene-1-ol <=> H+ + NADH + 3-Chloroallyl aldehyde | cytosol | 1.1.1.1 | - | -
rxn14089_c0: cis-3-Chloro-2-propene-1-ol:NAD+ oxidoreductase | NAD + cis-3-Chloro-2-propene-1-ol <=> H+ + NADH + cis-3-Chloroallyl aldehyde | cytosol | 1.1.1.1 | - | -